# Carbon metabolism - Boleophthalmus pectinirostris (great blue-spotted mudskipper)
KEGG pathway bpec01200
Organism: Boleophthalmus pectinirostris (great blue-spotted mudskipper) (Eukaryotes > Animals > Fishes > other Teleostei)
Genes are placed on KEGG's reference pathway by orthology. The organism may not use every step.
Class: Pathway map

Pentose phosphate pathway (Pentose phosphate cycle) (module M00004, complete in this genome)
(1) beta-D-Glucose 6-phosphate => D-Glucono-1,5-lactone 6-phosphate. beta-D-Glucose 6-phosphate + NADP+ <=> D-Glucono-1,5-lactone 6-phosphate + NADPH + H+ (R02736, EC 1.1.1.363, 1.1.1.49). Catalysed by glucose-6-phosphate 1-dehydrogenase: 110164559, 110164762; hexose-6-phosphate dehydrogenase: h6pd (110168637). Alternatively: beta-D-Glucose 6-phosphate + NAD+ <=> D-Glucono-1,5-lactone 6-phosphate + NADH + H+ (R10907, EC 1.1.1.363). Catalysed by glucose-6-phosphate 1-dehydrogenase: 110164559, 110164762.
(2) D-Glucono-1,5-lactone 6-phosphate => 6-Phospho-D-gluconate. D-Glucono-1,5-lactone 6-phosphate + H2O <=> 6-Phospho-D-gluconate (R02035, EC 3.1.1.31). Catalysed by 6-phosphogluconolactonase: 110168665, pgls (110169276); hexose-6-phosphate dehydrogenase: h6pd.
(3) 6-Phospho-D-gluconate => D-Ribulose 5-phosphate. 6-Phospho-D-gluconate + NADP+ <=> D-Ribulose 5-phosphate + CO2 + NADPH + H+ (R01528, EC 1.1.1.44). Catalysed by 6-phosphogluconate dehydrogenase: pgd (110164533). Alternatively: 6-Phospho-D-gluconate + NAD+ <=> D-Ribulose 5-phosphate + CO2 + NADH + H+ (R10221, EC 1.1.1.343). Catalysed by 6-phosphogluconate dehydrogenase: pgd.
(4) D-Ribulose 5-phosphate <=> D-Xylulose 5-phosphate (R01529, EC 5.1.3.1). Catalysed by ribulose-phosphate 3-epimerase: rpe (110166621).
(5) From the product of step 3: D-Ribulose 5-phosphate <=> D-Ribose 5-phosphate. D-Ribose 5-phosphate <=> D-Ribulose 5-phosphate (R01056, EC 5.3.1.6). Catalysed by ribose 5-phosphate isomerase A: rpia (110157455).
(6) D-Ribose 5-phosphate + D-Xylulose 5-phosphate <=> Sedoheptulose 7-phosphate + D-Glyceraldehyde 3-phosphate. Sedoheptulose 7-phosphate + D-Glyceraldehyde 3-phosphate <=> D-Ribose 5-phosphate + D-Xylulose 5-phosphate (R01641, EC 2.2.1.1). Catalysed by transketolase: tktb (110164647), 110168642, tkt (110174733).
(7) Sedoheptulose 7-phosphate + D-Glyceraldehyde 3-phosphate <=> D-Erythrose 4-phosphate + D-Fructose 6-phosphate (R08575, EC 2.2.1.2). Catalysed by transaldolase: taldo1 (110153561).
(8) D-Erythrose 4-phosphate + D-Xylulose 5-phosphate <=> D-Fructose 6-phosphate + D-Glyceraldehyde 3-phosphate. D-Fructose 6-phosphate + D-Glyceraldehyde 3-phosphate <=> D-Erythrose 4-phosphate + D-Xylulose 5-phosphate (R01067, EC 2.2.1.1). Catalysed by transketolase: tktb, 110168642, tkt.
(9) D-Fructose 6-phosphate <=> alpha-D-Glucose 6-phosphate. alpha-D-Glucose 6-phosphate <=> D-Fructose 6-phosphate (R13199, EC 5.3.1.9). Catalysed by glucose-6-phosphate isomerase: gpia (110162655), gpib (110175227).
(10) alpha-D-Glucose 6-phosphate <=> beta-D-Glucose 6-phosphate (R02739, EC 5.3.1.9). Catalysed by glucose-6-phosphate isomerase: gpia, gpib.

Glycolysis (Embden-Meyerhof pathway), glucose => pyruvate (module M00001, complete in this genome)
(1) alpha-D-Glucose => alpha-D-Glucose 6-phosphate. ATP + alpha-D-Glucose <=> ADP + alpha-D-Glucose 6-phosphate (R01786, EC 2.7.1.1, 2.7.1.2). Catalysed by hexokinase: 110155995, gck (110156472), hk2 (110163429), hk1 (110175417), 110175418; glucokinase: gck (110153979). Alternatively: alpha-D-Glucose + ADP <=> alpha-D-Glucose 6-phosphate + AMP (R09085, EC 2.7.1.147). Catalysed by ADP-dependent glucokinase: adpgk (110169162), adpgk2 (110172923).
(2) alpha-D-Glucose 6-phosphate <=> D-Fructose 6-phosphate. Reaction R13199 (gpia, gpib), as in step 9 of module M00004.
(3) D-Fructose 6-phosphate => D-Fructose 1,6-bisphosphate. ATP + D-Fructose 6-phosphate <=> ADP + D-Fructose 1,6-bisphosphate (R00756, EC 2.7.1.11). Catalysed by 6-phosphofructokinase 1: 110155742, pfkpa (110156224), pfkmb (110158700), pfkm (110164553), pfkla (110166532).
(4) D-Fructose 1,6-bisphosphate <=> Glycerone phosphate + D-Glyceraldehyde 3-phosphate (R01068, EC 4.1.2.13). Catalysed by fructose-bisphosphate aldolase, class I: aldocb (110158364), aldoab (110159532), aldob (110160733), aldoca (110163745).
(5) Glycerone phosphate <=> D-Glyceraldehyde 3-phosphate. D-Glyceraldehyde 3-phosphate <=> Glycerone phosphate (R01015, EC 5.3.1.1). Catalysed by triosephosphate isomerase (TIM): tpi1b (110163018).
(6) D-Glyceraldehyde 3-phosphate <=> 3-Phospho-D-glyceroyl phosphate. D-Glyceraldehyde 3-phosphate + Orthophosphate + NAD+ <=> 3-Phospho-D-glyceroyl phosphate + NADH + H+ (R01061, EC 1.2.1.12). Catalysed by glyceraldehyde 3-phosphate dehydrogenase (phosphorylating): 110162161, gapdh (110163125).
(7) 3-Phospho-D-glyceroyl phosphate <=> 3-Phospho-D-glycerate. ATP + 3-Phospho-D-glycerate <=> ADP + 3-Phospho-D-glyceroyl phosphate (R01512, EC 2.7.2.3). Catalysed by phosphoglycerate kinase: pgk1 (110156427).
(8) 3-Phospho-D-glycerate <=> 2-Phospho-D-glycerate. 2-Phospho-D-glycerate <=> 3-Phospho-D-glycerate (R01518, EC 5.4.2.11). Catalysed by 2,3-bisphosphoglycerate-dependent phosphoglycerate mutase: pgam1 (110164220), pgam1b (110166179), pgam2 (110166357).
(9) 2-Phospho-D-glycerate <=> Phosphoenolpyruvate. 2-Phospho-D-glycerate <=> Phosphoenolpyruvate + H2O (R00658, EC 4.2.1.11). Catalysed by enolase 1/2/3: 110162624, eno2 (110163019), eno1a (110164992), eno1b (110168625), eno3 (110174877); enolase 4: eno4 (110169131).
(10) Phosphoenolpyruvate => Pyruvate. ATP + Pyruvate <=> ADP + Phosphoenolpyruvate (R00200, EC 2.7.1.40). Catalysed by pyruvate kinase: pklr (110162992), 110169318, pkma (110175221).

Citrate cycle (TCA cycle, Krebs cycle) (module M00009, complete in this genome)
(1) Acetyl-CoA + Oxaloacetate <=> Citrate. Citrate + CoA <=> Acetyl-CoA + H2O + Oxaloacetate (R00351, EC 2.3.3.1). Catalysed by citrate synthase: cs (110164634).
(2) Citrate => Isocitrate. Citrate <=> cis-Aconitate + H2O (R01325, EC 4.2.1.3). Catalysed by aconitate hydratase: aco1 (110158722), aco2 (110159778). Then: Isocitrate <=> cis-Aconitate + H2O (R01900, EC 4.2.1.3). Catalysed by aconitate hydratase: aco1, aco2. Alternatively: Citrate <=> Isocitrate (R01324, EC 4.2.1.3). Catalysed by aconitate hydratase: aco1, aco2.
(3) Isocitrate => 2-Oxoglutarate. Isocitrate + NADP+ <=> Oxalosuccinate + NADPH + H+ (R01899, EC 1.1.1.42). Catalysed by isocitrate dehydrogenase: idh2 (110169301), idh1 (110170564), 110175464. Then: Oxalosuccinate <=> 2-Oxoglutarate + CO2 (R00268, EC 1.1.1.42). Catalysed by isocitrate dehydrogenase: idh2, idh1, 110175464. Alternatively: Isocitrate + NADP+ <=> 2-Oxoglutarate + CO2 + NADPH + H+ (R00267, EC 1.1.1.42). Catalysed by isocitrate dehydrogenase: idh2, idh1, 110175464. Alternatively: Isocitrate + NAD+ <=> 2-Oxoglutarate + CO2 + NADH + H+ (R00709, EC 1.1.1.41). Catalysed by isocitrate dehydrogenase (NAD+): idh3g (110164549), idh3b (110166714), idh3a (110169069).
(4) 2-Oxoglutarate + Enzyme N6-(lipoyl)lysine => [Dihydrolipoyllysine-residue succinyltransferase] S-succinyldihydrolipoyllysine. 2-Oxoglutarate + Thiamin diphosphate <=> 3-Carboxy-1-hydroxypropyl-ThPP + CO2 (R00621, EC 1.2.4.2). Catalysed by 2-oxoglutarate dehydrogenase E1 component: ogdha (110166405), ogdhb (110166683). Then: 3-Carboxy-1-hydroxypropyl-ThPP + Enzyme N6-(lipoyl)lysine <=> [Dihydrolipoyllysine-residue succinyltransferase] S-succinyldihydrolipoyllysine + Thiamin diphosphate (R03316, EC 1.2.4.2). Catalysed by 2-oxoglutarate dehydrogenase E1 component: ogdha, ogdhb. Alternatively: 2-Oxoglutarate + Enzyme N6-(lipoyl)lysine <=> [Dihydrolipoyllysine-residue succinyltransferase] S-succinyldihydrolipoyllysine + CO2 (R01700, EC 1.2.4.2). Catalysed by 2-oxoglutarate dehydrogenase E1 component: ogdha, ogdhb.
(5) [Dihydrolipoyllysine-residue succinyltransferase] S-succinyldihydrolipoyllysine => Succinyl-CoA + Enzyme N6-(dihydrolipoyl)lysine. Succinyl-CoA + Enzyme N6-(dihydrolipoyl)lysine <=> CoA + [Dihydrolipoyllysine-residue succinyltransferase] S-succinyldihydrolipoyllysine (R02570, EC 2.3.1.61). Catalysed by 2-oxoglutarate dehydrogenase E2 component (dihydrolipoamide succinyltransferase): 110153951, dlst (110155333).
(6) Enzyme N6-(dihydrolipoyl)lysine => Enzyme N6-(lipoyl)lysine. Enzyme N6-(dihydrolipoyl)lysine + NAD+ <=> Enzyme N6-(lipoyl)lysine + NADH + H+ (R07618, EC 1.8.1.4). Catalysed by dihydrolipoyl dehydrogenase: dldh (110166816).
(7) Succinyl-CoA <=> Succinate. GTP + Succinate + CoA <=> GDP + Orthophosphate + Succinyl-CoA (R00432, EC 6.2.1.4). Catalysed by succinyl-CoA synthetase alpha subunit: suclg1 (110165388); succinyl-CoA synthetase beta subunit: sucla2 (110162932), suclg2 (110165785). Alternatively: ITP + Succinate + CoA <=> IDP + Orthophosphate + Succinyl-CoA (R00727, EC 6.2.1.4). Catalysed by succinyl-CoA synthetase alpha subunit: suclg1; succinyl-CoA synthetase beta subunit: sucla2, suclg2.
(8) Succinate <=> Fumarate. Quinone + Succinate <=> Hydroquinone + Fumarate (R02164, EC 1.3.5.1). Catalysed by succinate dehydrogenase (ubiquinone) flavoprotein subunit: sdha (110171397); succinate dehydrogenase (ubiquinone) iron-sulfur subunit: 110158074, sdhb (110168718); succinate dehydrogenase (ubiquinone) cytochrome b560 subunit: sdhc (110175120); succinate dehydrogenase (ubiquinone) membrane anchor subunit: sdhdb (110162000).
(9) Fumarate <=> (S)-Malate. (S)-Malate <=> Fumarate + H2O (R01082, EC 4.2.1.2). Catalysed by fumarate hydratase, class II: fh (110160121).
(10) (S)-Malate <=> Oxaloacetate. (S)-Malate + NAD+ <=> Oxaloacetate + NADH + H+ (R00342, EC 1.1.1.37). Catalysed by malate dehydrogenase: 110155945, mdh1ab (110157014); malate dehydrogenase: mdh2 (110171587).

Glycine cleavage system (module M00621, complete in this genome)
(1) Glycine + Lipoylprotein <=> [Protein]-S8-aminomethyldihydrolipoyllysine + CO2 (R03425, EC 1.4.4.2). Catalysed by glycine cleavage system P protein (glycine dehydrogenase): gldc (110162634).
(2) [Protein]-S8-aminomethyldihydrolipoyllysine + Tetrahydrofolate <=> Dihydrolipoylprotein + 5,10-Methylenetetrahydrofolate + Ammonia (R04125, EC 2.1.2.10). Catalysed by glycine cleavage system T protein (aminomethyltransferase): amt (110164340).
(3) Dihydrolipoylprotein => Lipoylprotein. Dihydrolipoylprotein + NAD+ <=> Lipoylprotein + NADH + H+ (R03815, EC 1.8.1.4). Catalysed by dihydrolipoyl dehydrogenase: dldh.
(4) From the substrate of step 2: Glycine + Tetrahydrofolate => Ammonia + 5,10-Methylenetetrahydrofolate. Glycine + Tetrahydrofolate + NAD+ <=> 5,10-Methylenetetrahydrofolate + Ammonia + CO2 + NADH + H+ (R01221, EC 1.4.1.27). Catalysed by glycine cleavage system P protein (glycine dehydrogenase): gldc; dihydrolipoyl dehydrogenase: dldh; glycine cleavage system T protein (aminomethyltransferase): amt; glycine cleavage system H protein: 110169214.

Serine biosynthesis, glycerate-3P => serine (module M00020, complete in this genome)
(1) 3-Phospho-D-glycerate => 3-Phosphonooxypyruvate. 3-Phospho-D-glycerate + NAD+ <=> 3-Phosphonooxypyruvate + NADH + H+ (R01513, EC 1.1.1.95). Catalysed by D-3-phosphoglycerate dehydrogenase / 2-oxoglutarate reductase: phgdh (110166631).
(2) 3-Phosphonooxypyruvate => O-Phospho-L-serine. O-Phospho-L-serine + 2-Oxoglutarate <=> 3-Phosphonooxypyruvate + L-Glutamate (R04173, EC 2.6.1.52). Catalysed by phosphoserine aminotransferase: psat1 (110161972).
(3) O-Phospho-L-serine => L-Serine. O-Phospho-L-serine + H2O <=> L-Serine + Orthophosphate (R00582, EC 3.1.3.3). Catalysed by phosphoserine phosphatase: psph (110154074).

Propanoyl-CoA metabolism, propanoyl-CoA => succinyl-CoA (module M00741, complete in this genome)
(1) Propanoyl-CoA => (S)-Methylmalonyl-CoA. ATP + Propanoyl-CoA + HCO3- <=> ADP + Orthophosphate + (S)-Methylmalonyl-CoA (R01859, EC 6.4.1.3). Catalysed by propionyl-CoA carboxylase alpha subunit: pcca (110156837); propionyl-CoA carboxylase beta subunit: pccb (110154973).
(2) (S)-Methylmalonyl-CoA => (R)-Methylmalonyl-CoA. (R)-Methylmalonyl-CoA <=> (S)-Methylmalonyl-CoA (R02765, EC 5.1.99.1). Catalysed by methylmalonyl-CoA/ethylmalonyl-CoA epimerase: mcee (110173074).
(3) (R)-Methylmalonyl-CoA <=> Succinyl-CoA (R00833, EC 5.4.99.2). Catalysed by methylmalonyl-CoA mutase: mmut (110154497).

Reductive pentose phosphate cycle (Calvin cycle) (module M00165, partly present)
(1) CO2 + D-Ribulose 1,5-bisphosphate => 3-Phospho-D-glycerate. Reaction R00024. No gene is listed for this step.
(2) 3-Phospho-D-glycerate <=> 3-Phospho-D-glyceroyl phosphate. Reaction R01512 (pgk1), as in step 7 of module M00001.
(3) 3-Phospho-D-glyceroyl phosphate <=> D-Glyceraldehyde 3-phosphate. Reaction R01061 (110162161, gapdh), as in step 6 of module M00001.
(4) D-Glyceraldehyde 3-phosphate <=> Glycerone phosphate. Reaction R01015 (tpi1b), as in step 5 of module M00001.
(5) D-Glyceraldehyde 3-phosphate + Glycerone phosphate <=> D-Fructose 1,6-bisphosphate. Reaction R01068 (aldocb, aldoab, aldob, aldoca), as in step 4 of module M00001.
(6) D-Fructose 1,6-bisphosphate => D-Fructose 6-phosphate. D-Fructose 1,6-bisphosphate + H2O <=> D-Fructose 6-phosphate + Orthophosphate (R00762, EC 3.1.3.11). Catalysed by fructose-1,6-bisphosphatase I: 110157379, 110163482, fbp2 (110163635).
(7) D-Fructose 6-phosphate + D-Glyceraldehyde 3-phosphate <=> D-Erythrose 4-phosphate + D-Xylulose 5-phosphate. Reaction R01067 (tktb, 110168642, tkt), as in step 8 of module M00004.
(8) D-Erythrose 4-phosphate + Glycerone phosphate => Sedoheptulose 1,7-bisphosphate. Sedoheptulose 1,7-bisphosphate <=> Glycerone phosphate + D-Erythrose 4-phosphate (R01829, EC 4.1.2.13). Catalysed by fructose-bisphosphate aldolase, class I: aldocb, aldoab, aldob, aldoca.
(9) From the product of step 7: D-Erythrose 4-phosphate + D-Fructose 6-phosphate <=> Sedoheptulose 7-phosphate + D-Glyceraldehyde 3-phosphate. Reaction R08575 (taldo1), as in step 7 of module M00004.
(10) From the product of step 8: Sedoheptulose 1,7-bisphosphate => Sedoheptulose 7-phosphate. Reaction R01845. No gene is listed for this step.
(11) Sedoheptulose 7-phosphate + D-Glyceraldehyde 3-phosphate <=> D-Ribose 5-phosphate + D-Xylulose 5-phosphate. Reaction R01641 (tktb, 110168642, tkt), as in step 6 of module M00004.
(12) D-Ribose 5-phosphate <=> D-Ribulose 5-phosphate. Reaction R01056 (rpia), as in step 5 of module M00004.
(13) From the product of step 11: D-Xylulose 5-phosphate <=> D-Ribulose 5-phosphate. Reaction R01529 (rpe), as in step 4 of module M00004.
(14) D-Ribulose 5-phosphate => D-Ribulose 1,5-bisphosphate. Reaction R01523. No gene is listed for this step.

Photorespiration (module M00532, partly present)
(1) D-Ribulose 1,5-bisphosphate => 2-Phosphoglycolate + 3-Phospho-D-glycerate. Reaction R03140. No gene is listed for this step.
(2) 2-Phosphoglycolate => Glycolate. 2-Phosphoglycolate + H2O <=> Glycolate + Orthophosphate (R01334, EC 3.1.3.18). Catalysed by phosphoglycolate phosphatase: pgp (110159687).
(3) Glycolate + Oxygen <=> Glyoxylate + Hydrogen peroxide (R00475, EC 1.1.3.15). Catalysed by (S)-2-hydroxy-acid oxidase: hao2 (110156186), hao1 (110167801).
(4) Hydrogen peroxide => Oxygen. 2 Hydrogen peroxide <=> Oxygen + 2 H2O (R00009, EC 1.11.1.6). Catalysed by catalase: cat (110161254).
(5) From the product of step 3: Glyoxylate + L-Glutamate => 2-Oxoglutarate + Glycine. Glycine + 2-Oxoglutarate <=> Glyoxylate + L-Glutamate (R00372, EC 2.6.1.44). Catalysed by alanine-glyoxylate transaminase / (R)-3-amino-2-methylpropionate-pyruvate transaminase: agxt2 (110160563); alanine-glyoxylate transaminase / serine-glyoxylate transaminase / serine-pyruvate transaminase: agxta (110154705), agxtb (110158361).
Alternative to step 5: Glyoxylate => Glycine. L-Alanine + Glyoxylate <=> Pyruvate + Glycine (R00369, EC 2.6.1.44). Catalysed by alanine-glyoxylate transaminase / (R)-3-amino-2-methylpropionate-pyruvate transaminase: agxt2; alanine-glyoxylate transaminase / serine-glyoxylate transaminase / serine-pyruvate transaminase: agxta, agxtb.
(6) Glycine => L-Serine. 5,10-Methylenetetrahydrofolate + Glycine + H2O <=> Tetrahydrofolate + L-Serine (R00945, EC 2.1.2.1). Catalysed by glycine hydroxymethyltransferase: shmt2 (110154545), shmt1 (110162338).
(7) L-Serine + Glyoxylate <=> Hydroxypyruvate + Glycine (R00588, EC 2.6.1.45). Catalysed by alanine-glyoxylate transaminase / serine-glyoxylate transaminase / serine-pyruvate transaminase: agxta, agxtb.
(8) Hydroxypyruvate => D-Glycerate. Reaction R01388 or R01392. No gene is listed for this step.
(9) D-Glycerate => 3-Phospho-D-glycerate. Reaction R01514. No gene is listed for this step.
(10) From the product of step 7: Glycine => Ammonia. Reaction R01221 (gldc, dldh, amt, 110169214), as in step 4 of module M00621.

Malonate semialdehyde pathway, propanoyl-CoA => acetyl-CoA (module M00013, partly present)
(1) Propanoyl-CoA => Propenoyl-CoA. Electron-transferring flavoprotein + Propanoyl-CoA <=> Reduced electron-transferring flavoprotein + Propenoyl-CoA (R04432, EC 1.3.8.1). Catalysed by butyryl-CoA dehydrogenase: acads (110166693). Alternatively: Propanoyl-CoA + Oxygen <=> Propenoyl-CoA + Hydrogen peroxide (R12356, EC 1.3.3.6). Catalysed by acyl-CoA oxidase: 110156769, acox1 (110166142), 110166186, acox3 (110170775).
(2) Propenoyl-CoA => 3-Hydroxypropionyl-CoA. 3-Hydroxypropionyl-CoA <=> Propenoyl-CoA + H2O (R03045, EC 4.2.1.17). Catalysed by enoyl-CoA hydratase: echs1 (110157192).
(3) 3-Hydroxypropionyl-CoA => 3-Hydroxypropanoate. 3-Hydroxypropanoate + CoA <=> 3-Hydroxypropionyl-CoA + H2O (R03158, EC 3.1.2.4). Catalysed by 3-hydroxyisobutyryl-CoA hydrolase: hibch (110167892).
(4) 3-Hydroxypropanoate => 3-Oxopropanoate. Reaction R01608. No gene is listed for this step.
(5) 3-Oxopropanoate => Acetyl-CoA. 3-Oxopropanoate + CoA + NAD+ <=> Acetyl-CoA + CO2 + NADH + H+ (R00705, EC 1.2.1.18, 1.2.1.27). Catalysed by malonate-semialdehyde dehydrogenase (acetylating) / methylmalonate-semialdehyde dehydrogenase: aldh6a1 (110155523), 110168266. Alternatively: 3-Oxopropanoate + CoA + NADP+ <=> Acetyl-CoA + CO2 + NADPH + H+ (R00706, EC 1.2.1.18). Catalysed by malonate-semialdehyde dehydrogenase (acetylating) / methylmalonate-semialdehyde dehydrogenase: aldh6a1, 110168266.

C4-dicarboxylic acid cycle, NAD - malic enzyme type (module M00171, partly present)
(1) Phosphoenolpyruvate => Oxaloacetate. Reaction R00345. No gene is listed for this step.
(2) Oxaloacetate <=> L-Aspartate. L-Aspartate + 2-Oxoglutarate <=> Oxaloacetate + L-Glutamate (R00355, EC 2.6.1.1). Catalysed by aspartate aminotransferase, cytoplasmic: 110155948, got1 (110157039), got1l1 (110169787); aspartate aminotransferase, mitochondrial: got2 (110175392).
(3) L-Aspartate <=> Oxaloacetate. Reaction R00355 (110155948, got1, got1l1, got2), as in step 2 of module M00171.
(4) Oxaloacetate <=> (S)-Malate. Reaction R00342 (110155945, mdh1ab, mdh2), as in step 10 of module M00009.
(5) (S)-Malate <=> Pyruvate. (S)-Malate + NAD+ <=> Pyruvate + CO2 + NADH + H+ (R00214, EC 1.1.1.38). Catalysed by malate dehydrogenase (oxaloacetate-decarboxylating): me2 (110167012).
(6) Pyruvate <=> L-Alanine. L-Alanine + 2-Oxoglutarate <=> Pyruvate + L-Glutamate (R00258, EC 2.6.1.2). Catalysed by alanine transaminase: 110159563, si:ch211-217a12.1 (110160913), gpt (110164077).
(7) L-Alanine <=> Pyruvate. Reaction R00258 (110159563, si:ch211-217a12.1, gpt), as in step 6 of module M00171.
(8) Pyruvate => Phosphoenolpyruvate. Reaction R00206. No gene is listed for this step.

Further reactions
Crotonoyl-CoA <=> (S)-3-Hydroxybutanoyl-CoA. (S)-3-Hydroxybutanoyl-CoA <=> Crotonoyl-CoA + H2O (R03026, EC 4.2.1.17). Catalysed by enoyl-CoA hydratase: echs1.
Acetoacetyl-CoA <=> Acetyl-CoA. 2 Acetyl-CoA <=> CoA + Acetoacetyl-CoA (R00238, EC 2.3.1.9). Catalysed by acetyl-CoA C-acetyltransferase: acat2 (110162712), acat1 (110169015).
(2S)-Ethylmalonyl-CoA <=> (2R)-Ethylmalonyl-CoA (R09979, EC 5.1.99.1). Catalysed by methylmalonyl-CoA/ethylmalonyl-CoA epimerase: mcee.
Pyruvate => Oxaloacetate. ATP + Pyruvate + HCO3- <=> ADP + Orthophosphate + Oxaloacetate (R00344, EC 6.4.1.1). Catalysed by pyruvate carboxylase: pc (110159307).
D-Glycerate => 2-Phospho-D-glycerate. D-Glycerate + ATP <=> 2-Phospho-D-glycerate + ADP (R08572, EC 2.7.1.165). Catalysed by glycerate 2-kinase: glyctk (110168568).
Acetate => Acetyl-CoA. ATP + Acetate + CoA <=> AMP + Diphosphate + Acetyl-CoA (R00235, EC 6.2.1.1). Catalysed by acetyl-CoA synthetase: acss1 (110155503), acss2 (110168055), acss2l (110174889).
(S)-Malate <=> Pyruvate + CO2. (S)-Malate + NADP+ <=> Pyruvate + CO2 + NADPH + H+ (R00216, EC 1.1.1.40). Catalysed by malate dehydrogenase (oxaloacetate-decarboxylating)(NADP+): me1 (110171623), me3 (110173122).
D-Ribose 5-phosphate <=> 5-Phospho-alpha-D-ribose 1-diphosphate. ATP + D-Ribose 5-phosphate <=> AMP + 5-Phospho-alpha-D-ribose 1-diphosphate (R01049, EC 2.7.6.1). Catalysed by ribose-phosphate pyrophosphokinase: prps2 (110153182), prps1b (110162847).
2-Oxoglutarate <=> L-Glutamate. L-Glutamate + NADP+ + H2O <=> 2-Oxoglutarate + Ammonia + NADPH + H+ (R00248, EC 1.4.1.3). Catalysed by glutamate dehydrogenase (NAD(P)+): glud1 (110157257), 110174582.
Pyruvate => Acetyl-CoA. Pyruvate + CoA + NAD+ <=> Acetyl-CoA + CO2 + NADH + H+ (R00209, EC 1.2.1.104). Catalysed by pyruvate dehydrogenase E1 component subunit alpha: 110158316, 110158322, 110158451; pyruvate dehydrogenase E1 component subunit beta: pdhb (110166423); dihydrolipoyl dehydrogenase: dldh; pyruvate dehydrogenase E2 component (dihydrolipoyllysine-residue acetyltransferase): dlat (110158389).
Butanoyl-CoA => Crotonoyl-CoA. Butanoyl-CoA + FAD <=> FADH2 + Crotonoyl-CoA (R01175, EC 1.3.3.6, 1.3.8.1). Catalysed by acyl-CoA oxidase: 110156769, acox1, 110166186, acox3; butyryl-CoA dehydrogenase: acads.
2-Oxoglutarate => Succinyl-CoA. 2-Oxoglutarate + CoA + NAD+ <=> Succinyl-CoA + CO2 + NADH + H+ (R08549, EC 1.2.1.105). Catalysed by 2-oxoglutarate dehydrogenase E1 component: ogdha, ogdhb; dihydrolipoyl dehydrogenase: dldh; 2-oxoglutarate dehydrogenase E2 component (dihydrolipoamide succinyltransferase): 110153951, dlst.
alpha-D-Glucose 6-phosphate <=> beta-D-Fructose 6-phosphate (R02740, EC 5.3.1.9). Catalysed by glucose-6-phosphate isomerase: gpia, gpib.
L-Serine => Ammonia + Pyruvate. L-Serine <=> Pyruvate + Ammonia (R00220, EC 4.3.1.17, 4.3.1.19). Catalysed by L-serine/L-threonine ammonia-lyase: sdsl (110155547), sds (110169946).
Ammonia => Carbamoyl phosphate. 2 ATP + Ammonia + CO2 + H2O <=> 2 ADP + Orthophosphate + Carbamoyl phosphate (R00149, EC 6.3.4.16). Catalysed by carbamoyl-phosphate synthase (ammonia): cps1 (110156044).
D-Gluconic acid => 6-Phospho-D-gluconate. ATP + D-Gluconic acid <=> ADP + 6-Phospho-D-gluconate (R01737, EC 2.7.1.12). Catalysed by gluconokinase: idnk (110162923).
Formaldehyde => Formate. S-Formylglutathione + H2O <=> Formate + Glutathione (R00527, EC 3.1.2.12). Catalysed by S-formylglutathione hydrolase: esd (110166445).
Formaldehyde => Formate. S-(Hydroxymethyl)glutathione + NAD+ <=> S-Formylglutathione + NADH + H+ (R06983, EC 1.1.1.284). Catalysed by S-(hydroxymethyl)glutathione dehydrogenase / alcohol dehydrogenase: adh5 (110153671), 110153674, 110155256, 110155283, 110155303, 110162195.
D-Glucono-1,5-lactone => D-Gluconic acid. D-Glucono-1,5-lactone + H2O <=> D-Gluconic acid (R01519, EC 3.1.1.17). Catalysed by gluconolactonase: rgn (110165994).

Modules complete in this genome
Serine biosynthesis, glycerate-3P => serine (M00020)
Citrate cycle, first carbon oxidation, oxaloacetate => 2-oxoglutarate (M00010)
Citrate cycle, second carbon oxidation, 2-oxoglutarate => oxaloacetate (M00011)
Glycolysis, core module involving three-carbon compounds (M00002)
Pentose phosphate pathway (Pentose phosphate cycle) (M00004)
PRPP biosynthesis, ribose-5P => PRPP (M00005)
Pentose phosphate pathway, oxidative phase, glucose-6P => ribulose-5P (M00006)
Glycolysis (Embden-Meyerhof pathway), glucose => pyruvate (M00001)
Pentose phosphate pathway, non-oxidative phase, fructose-6P => ribose-5P (M00007)
Citrate cycle (TCA cycle, Krebs cycle) (M00009)
Propanoyl-CoA metabolism, propanoyl-CoA => succinyl-CoA (M00741)
Glycine cleavage system (M00621)
Pyruvate oxidation, pyruvate => acetyl-CoA (M00307)
